471189.9 (emmamglass/ProbioticsAndWomensHealth): Arginine and proline metabolism
Organism: Gordonibacter pamelaeae
26 reactions and 32 genes.
The model file names no subsystems; reactions are grouped by the subsystem or pathway that their identifiers have in BiGG, VMH, KEGG or MetaCyc, so a group may be only a fragment of its pathway.
The model names genes by KEGG entries, such as gpa:GPA_02080. These are probably homologs, not this organism's own genes.

1. N4-Acetylaminobutanal:NAD+ oxidoreductase (rxn33696_c), EC 1.2.1.3
   N4-Acetylaminobutanal + H2O + NAD <-> 4-Acetamidobutanoate + NADH + 2 H+  (cytosol)
   Genes: gpa:GPA_02080 or gpa:GPA_08070

2. 4-Aminobutyraldehyde:NAD+ oxidoreductase (rxn33132_c), EC 1.2.1.3
   4-Aminobutanal + H2O + NADP <-> GABA + NADPH + 2 H+  (cytosol)
   Genes: gpa:GPA_02080 or gpa:GPA_08070

3. 1-pyrroline dehydrogenase (rxn30209_c), EC 1.2.1.-, 1.2.1.19, 1.2.1.3
   H2O + NAD + 4-Aminobutanal <-> NADH + 2 H+ + GABA  (cytosol)
   Genes: gpa:GPA_02080 or gpa:GPA_08070

4. L-Arginine:4-Aminobutanoate Amidinotransferase (rxn01461_c), EC 2.1.4.1
   L-Arginine + GABA <-> 4-Guanidinobutanoate + Ornithine  (cytosol)
   Genes: gpa:GPA_26090

5. 2-N-acetyl-L-ornithine:L-glutamate N-acetyltransferase (rxn38121_c), EC 2.3.1.35
   N-Acetylornithine + L-Glutamate <-> Ornithine + N-Acetyl-L-glutamate  (cytosol)
   Genes: eyy:EGYY_08790

6. Carbamoyl-phosphate:L-ornithine carbamoyltransferase (rxn28051_c), EC 2.1.3.3
   Ornithine + Carbamoylphosphate -> Phosphate + H+ + Citrulline  (cytosol)
   Genes: kcr:Kcr_0501 or gpa:GPA_02930

7. Ornithine Decarboxylase (rxn31977_c), EC 4.1.1.17
   Ornithine + H+ -> Putrescine + CO2  (cytosol)
   Genes: nsh:GXM_10276

8. ACETYLGLUTKIN-RXN (rxn30332_c), EC 2.7.2.8
   ATP + N-Acetyl-L-glutamate <-> ADP + n-acetylglutamyl-phosphate  (cytosol)
   Genes: gpa:GPA_00990

9. N-Acetyl-G-Glutamyl-Phosphate Reductase, Irreversible, Mitochondrial (rxn30339_c), EC 1.2.1.38
   n-acetylglutamyl-phosphate + NADPH + H+ <-> 2-Acetamido-5-oxopentanoate + NADP + Phosphate  (cytosol)
   Genes: ele:Elen_2344

10. 2-N-acetyl-L-ornithine:2-oxoglutarate 5-aminotransferase (rxn30089_c), EC 2.6.1.11
   2-Oxoglutarate + N-Acetylornithine <-> L-Glutamate + 2-Acetamido-5-oxopentanoate  (cytosol)
   Genes: eyy:EGYY_08810

11. L-erythro-4-Hydroxyglutamate:2-oxoglutarate aminotransferase (rxn32253_c), EC 2.6.1.1, 2.6.1.23
   (2S,4R)-2-amino-4-hydroxypentanedioate + 2-Oxoglutarate <-> (2R)-2-hydroxy-4-oxopentanedioate + L-Glutamate  (cytosol)
   Genes: tna:CTN_1319 or gpa:GPA_25850

12. Amino-Acid N-Acetyltransferase (rxn33610_c), EC 2.3.1.1
   Acetyl-CoA + L-Glutamate -> N-Acetyl-L-glutamate + CoA + H+  (cytosol)
   Genes: dov:DSCO28_16580 or mmb:Mmol_1987 or eyy:EGYY_08790 or gog:C1280_13500

13. ATP-L-glutamate 5-phosphotransferase (rxn38123_c), EC 2.7.2.11
   ATP + L-Glutamate <-> ADP + L-Glutamyl 5-phosphate  (cytosol)
   Genes: gpa:GPA_00590

14. Glutamate-5-Semialdehyde Dehydrogenase, Glyoxysome (rxn34567_c), EC 1.2.1.41
   L-Glutamyl 5-phosphate + NADPH + H+ -> L-Glutamate5-semialdehyde + NADP + Phosphate  (cytosol)
   Genes: ele:Elen_2009

15. ARGININE-DEIMINASE-RXN (rxn33448_c), EC 3.5.3.6
   L-Arginine + H2O -> Citrulline + NH3  (cytosol)
   Genes: ele:Elen_0153 or amic:Ami3637_09000 or gpa:GPA_02940

16. AGMATINE-DEIMINASE-RXN (rxn30602_c), EC 3.5.3.12
   Agmatine + H2O -> N-Carbamoylputrescine + NH3  (cytosol)
   Genes: gpa:GPA_08130

17. 1-pyrroline-5-carboxylate reductase (rxn38909_c), EC 1.5.1.2
   L-Proline + NADP <-> 1-Pyrroline-5-carboxylate + NADPH + 2 H+  (cytosol)
   Genes: fpla:A4U99_07255 or ele:Elen_2285 or tphg:FUT81_06700

18. 1-pyrroline-5-carboxylate reductase (rxn38910_c), EC 1.5.1.2
   NAD + L-Proline <-> NADH + 2 H+ + 1-Pyrroline-5-carboxylate  (cytosol)
   Genes: fpla:A4U99_07255 or ele:Elen_2285 or tphg:FUT81_06700

19. HPROa (rxn30397_c), EC 1.5.1.2
   trans-4-Hydroxy-L-proline + NAD <-> 3-Hydroxy-L-1-pyrroline-5-carboxylate + NADH + 2 H+  (cytosol)
   Genes: fpla:A4U99_07255 or ele:Elen_2285 or tphg:FUT81_06700

20. L-hydroxyproline dehydrogenase (NADP) (rxn30398_c), EC 1.5.1.2
   NADP + trans-4-Hydroxy-L-proline <-> NADPH + 2 H+ + 3-Hydroxy-L-1-pyrroline-5-carboxylate  (cytosol)
   Genes: fpla:A4U99_07255 or ele:Elen_2285 or tphg:FUT81_06700

21. 4-Guanidinobutanamide amidohydrolase (rxn38142_c), EC 3.5.1.4
   4-Guanidinobutanamide + H2O -> 4-Guanidinobutanoate + NH3  (cytosol)
   Genes: lagg:B0E33_10030 or gpa:GPA_11950

22. Proline Racemase (rxn00933_c), EC 5.1.1.4
   L-Proline -> D-Proline  (cytosol)
   Genes: hdi:HDIA_0807 or gpa:GPA_01450

23. rxn05124 (rxn05124_c), EC 1.4.3.-, 1.4.3.M3
   gamma-L-Glutamylputrescine + H2O + O2 -> gamma-glutamyl-gamma-butyraldehyde + NH3 + H2O2  (cytosol)
   Genes: btt:HD73_0482

24. Urea:carbon-dioxide ligase (ADP-forming) (rxn35318_c), EC 6.3.4.6
   Urea + ATP + H2CO3 <-> ADP + Phosphate + H+ + Allophanate  (cytosol)
   Genes: hadh:FRZ61_06650

25. Urea-1-carboxylate amidohydrolase (rxn00002_c), EC 3.5.1.54
   Allophanate + H2O + 3 H+ -> 2 CO2 + 2 NH3  (cytosol)
   Genes: rru:Rru_A1505

26. Creatinine iminohydrolase (rxn02090_c), EC 3.5.4.1, 3.5.4.21
   Creatinine + H2O + H+ <-> N-Methylhydantoin + NH3  (cytosol)
   Genes: loki:Lokiarch_40350

Genes: ele:Elen_2009, gpa:GPA_02080, gpa:GPA_08070, ele:Elen_0153, amic:Ami3637_09000, gpa:GPA_02940, tna:CTN_1319, gpa:GPA_25850, ele:Elen_2344, gpa:GPA_08130, fpla:A4U99_07255, ele:Elen_2285, tphg:FUT81_06700, dov:DSCO28_16580, mmb:Mmol_1987, eyy:EGYY_08790, gog:C1280_13500, lagg:B0E33_10030, gpa:GPA_11950, gpa:GPA_00590, hdi:HDIA_0807, gpa:GPA_01450, gpa:GPA_00990, kcr:Kcr_0501, gpa:GPA_02930, btt:HD73_0482, eyy:EGYY_08810, rru:Rru_A1505, gpa:GPA_26090, hadh:FRZ61_06650, nsh:GXM_10276, loki:Lokiarch_40350